blankName (saracardoso/Metabolic_Models): Tricarboxylic acid cycle and glyoxylate/dicarboxylate metabolism
Organism: Homo sapiens
47 reactions and 53 genes.

reaction | equation | compartment | EC | gene rule | PMID
MAR04111 | H+ + oxalosuccinate → AKG + CO2 | cytosol | 1.1.1.42 | IDH1 or IDH2 | 16489927, 9866202
MAR04112 | H+ + oxalosuccinate → AKG + CO2 | mitochondria | 1.1.1.42 | IDH1 or IDH2 | 16489927, 9866202
MAR04209 | AKG + H+ + thiamin-PP → 3-carboxy-1-hydroxypropyl-ThPP + CO2 | mitochondria | 1.2.4.2 | OGDH or DHTKD1 or OGDHL | 10676873, 3207422
MAR06413 | 3-carboxy-1-hydroxypropyl-ThPP + lipoamide → S-succinyldihydrolipoamide + thiamin-PP | mitochondria | 1.2.4.2 | OGDH or DHTKD1 or OGDHL | 10676873
MAR06414 | CoA + S-succinyldihydrolipoamide ⇌ dihydrolipoamide + succinyl-CoA | mitochondria | 2.3.1.61 | DLST | 8076640, 9620315
MAR03787 | acetoacetate + succinyl-CoA → acetoacetyl-CoA + succinate | mitochondria | 2.8.3.5 | OXCT1 or OXCT2 | 8751852 Closed in the default model.
MAR04147 | CoA + GTP + succinate ⇌ GDP + Pi + succinyl-CoA | mitochondria | 6.2.1.4 | (SUCLG1 and SUCLG2) or (SUCLA2 and SUCLG1) | 2943604, 3422742, 3956747, 9765291
MAR04152 | ADP + Pi + succinyl-CoA ⇌ ATP + CoA + succinate | mitochondria | 6.2.1.5 | (SUCLG1 and SUCLG2) or (SUCLA2 and SUCLG1) | 2943604, 3956747, 9765291
MAR04652 | fumarate + ubiquinol ⇌ succinate + ubiquinone | mitochondria | 1.3.5.1 | SDHA and SDHB and SDHC and SDHD | 2843227
MAR08743 | FADH2 + fumarate ⇌ FAD + succinate | mitochondria | 1.3.5.1 | SDHA and SDHB and SDHC and SDHD | -
MAR05297 | AKG + CoA + NAD+ → CO2 + NADH + succinyl-CoA | mitochondria | 1.2.4.2 | DLD and OGDH and DLST | 18004749, 18206986, 3207422 Closed in the default model.
MAR06411 | AKG + H+ + lipoamide → CO2 + S-succinyldihydrolipoamide | mitochondria | 1.2.4.2 | OGDH or DHTKD1 or OGDHL | 10676873
MAR04113 | H+ + oxalosuccinate → AKG + CO2 | peroxisome | 1.1.1.42 | IDH1 or IDH2 | 16489927, 9866202
MAR04149 | ATP + citrate + CoA → acetyl-CoA + ADP + OAA + Pi | cytosol | 2.3.3.8 | ACLY | 1371749, 7417478
MAR04139 | H+ + NADH + OAA → malate + NAD+ | cytosol | 1.1.1.37 | MDH1 or MDH1B | 6625603, 7305925 Closed in the default model.
MAR04408 | fumarate + H2O ⇌ malate | cytosol | 4.2.1.2 | FH | 7287666
MAR04410 | fumarate + H2O ⇌ malate | mitochondria | 4.2.1.2 | FH | 7287666
MAR04141 | H+ + NADH + OAA ⇌ malate + NAD+ | mitochondria | 1.1.1.37 | MDH2 | 6625603, 7305925
MAR04454 | citrate → isocitrate | cytosol | 4.2.1.3 | ACO1 or IREB2 | 15263083, 16511074 Closed in the default model.
MAR00710 | isocitrate + NADP+ → AKG + CO2 + NADPH | cytosol | 1.1.1.42 | IDH1 or IDH2 | 10521434, 15173171
MAR04585 | H+ + NADPH + oxalosuccinate ⇌ isocitrate + NADP+ | cytosol | 1.1.1.42 | IDH1 or IDH2 | 10521434, 16489927, 9866202
MAR04458 | cis-aconitate + H2O → citrate | mitochondria | 4.2.1.3 | ACO2 or ACO1 | 15263083, 16511074 Closed in the default model.
MAR04145 | citrate + CoA + H+ ⇌ acetyl-CoA + H2O + OAA | mitochondria | 2.3.3.1, 2.3.3.3 | CS | 12549038
MAR04456 | citrate ⇌ isocitrate | mitochondria | 4.2.1.3 | ACO2 or ACO1 | 15263083, 16511074
MAR03957 | isocitrate + NAD+ → AKG + CO2 + NADH | mitochondria | 1.1.1.41 | IDH3G or IDH3B or IDH3A | -
MAR03958 | isocitrate + NADP+ → AKG + CO2 + NADPH | mitochondria | 1.1.1.42 | IDH1 or IDH2 | -
MAR04586 | H+ + NADPH + oxalosuccinate ⇌ isocitrate + NADP+ | mitochondria | 1.1.1.42 | IDH1 or IDH2 | 10521434, 16489927, 9866202
MAR04588 | H+ + NADH + oxalosuccinate ⇌ isocitrate + NAD+ | mitochondria | 1.1.1.42 | IDH1 or IDH2 | 10521434, 16489927, 18484410, 9866202
MAR05294 | citrate → acetate + OAA | mitochondria | 4.1.-.- | CLYBL | 11741334 Closed in the default model.
MAR04465 | H+ + hydroxypyruvate + NADPH → glycerate + NADP+ | cytosol | 1.1.1.79, 1.1.1.81 | GRHPR | 2689175, 4835376, 8120891, 9463747
MAR08781 | ATP + glycerate → 2-phospho-D-glycerate + ADP + H+ | cytosol | - | - | - Closed in the default model.
MAR04587 | H+ + NADPH + oxalosuccinate ⇌ isocitrate + NADP+ | peroxisome | 1.1.1.42 | IDH1 or IDH2 | 10521434, 16489927, 9866202
MAR04589 | cis-aconitate + H2O → isocitrate | mitochondria | 4.2.1.3 | ACO2 or ACO1 | 15263083, 16511074 Closed in the default model.
MAR07706 | glycolate + O2 → glyoxalate + H2O2 | peroxisome | 1.1.3.15 | HAO1 or HAO2 | - Closed in the default model.
MAR07704 | glyoxalate + H2O + O2 → H+ + H2O2 + oxalate | peroxisome | 1.1.3.15 | HAO1 or HAO2 | - Closed in the default model.
MAR08772 | ATP + D-xylulose → ADP + D-xylulose-1-phosphate + H+ | cytosol | 2.7.1.3 | KHK | -
MAR08773 | D-xylulose-1-phosphate ⇌ DHAP + glycolaldehyde | cytosol | 4.1.2.13 | ALDOC or ALDOB or ALDOA or LOC112694756 | -
MAR08775 | glycolaldehyde + H2O + NAD+ → glycolate + 2 H+ + NADH | cytosol | 1.2.1.4, 1.2.1.5 | ALDH3B1 or ALDH3A2 or ALDH3A1 or ALDH3B2 or ALDH9A1 or ALDH7A1 or ALDH1A3 | -
MAR08774 | H+ + hydroxypyruvate → CO2 + glycolaldehyde | cytosol | - | - | - Closed in the default model.
MAR08777 | H+ + hydroxypyruvate → CO2 + glycolaldehyde | mitochondria | - | - | - Closed in the default model.
MAR08778 | glycolaldehyde + H2O + NAD+ → glycolate + 2 H+ + NADH | mitochondria | 1.2.1.3 | ALDH3A2 or ALDH2 or ALDH1B1 or ALDH9A1 or ALDH7A1 | - Closed in the default model.
MAR08779 | glyoxalate + H+ + NADPH → glycolate + NADP+ | mitochondria | - | GRHPR | -
MAR08780 | glyoxalate + H2O + NAD+ → 2 H+ + NADH + oxalate | cytosol | 1.1.1.27 | LDHB or UEVLD or LDHC or LDHAL6A or LDHD or LDHAL6B | -
MAR08782 | H+ + hydroxypyruvate + NADH → glycerate + NAD+ | cytosol | 1.1.1.79, 1.1.1.81 | GRHPR | -
Hydroxypyruvate Reductase (NADH) | 3 H+ + 2 hydroxypyruvate + NADH → NAD+ + 2 (S)-Glycerate | cytosol | 1.1.1.27 | (LDHB and LDHA) or LDHB or LDHA or LDHC or LDHAL6A or LDHD or LDHAL6B | 14635115, 5635456
Malate Dehydrogenase, Peroxisomal | NAD+ + malate → H+ + NADH + OAA | peroxisome | - | - | 17173541 Closed in the default model.
Citrate Lyase | citrate → acetate + OAA | cytosol | 4.1.3.6 | CLYBL | 11741334 Closed in the default model.

Genes: IDH1, IDH2, OXCT1, OXCT2, IDH3G, IDH3B, IDH3A, MDH1, MDH1B, MDH2, CS, SUCLG1, SUCLG2, SUCLA2, ACLY, OGDH, DHTKD1, OGDHL, FH, ACO1, IREB2, ACO2, GRHPR, SDHA, SDHB, SDHC, SDHD, CLYBL, DLD, DLST, HAO1, HAO2, KHK, ALDOC, ALDOB, ALDOA, LOC112694756, ALDH3B1, ALDH3A2, ALDH3A1, ALDH3B2, ALDH9A1, ALDH7A1, ALDH1A3, ALDH2, ALDH1B1, LDHB, UEVLD, LDHC, LDHAL6A, LDHD, LDHAL6B, LDHA